JX_bin_27_pep (JianfengLiu1/Biohydrogen_GEMs_iMeta), a genome-scale metabolic model of an organism or community that the file does not name: subsystems with one or two reactions
The model file names no subsystems; reactions are grouped by the subsystem or pathway that their identifiers have in BiGG, VMH, KEGG or MetaCyc, so a group may be only a fragment of its pathway.

- 2-Dehydropantoate <=> 3-Methyl-2-oxobutanoate + Formaldehyde in the cytosol. 2-dehydropantoate formaldehyde-lyase (3-methyl-2-oxobutanoate-forming) (EC 2.1.2.11, 4.1.2.12), encoded by JX_bin_27_GM000938.
Subsystem: Pantothenate and CoA biosynthesis

- (R)-3-Hydroxyoctanoyl-[acyl-carrier protein] + CoA <=> Acyl carrier protein + (R)-Hydroxyoctanoyl-CoA in the cytosol. 3 Hydroxyacyl ACPCoA Transacylase, no gene assigned.
- 3-Oxooctanoyl-CoA + H+ + NADPH <=> (R)-Hydroxyoctanoyl-CoA + NADP+ in the cytosol. 3R  3 Hydroxyacyl CoANADP oxidoreductase (EC 1.1.1.36), no gene assigned.
Subsystem: PHAs Metabolism

- Aminoacetone + H2O + O2 => Hydrogen peroxide + Methylglyoxal + Ammonium in the cytosol. Aminoacetone:oxygen oxidoreductase(deaminating)(flavin-containing) (EC 1.4.3.21, 1.4.3.4, 1.4.3.6), no gene assigned.
- H+ + Methylglyoxal + NADPH => Acetol cytosol + NADP+ in the cytosol. Aldose reductase (methylglyoxal) (EC 1.1.1.-), encoded by JX_bin_27_GM000453.
Subsystem: Methylglyoxal Metabolism

- O-Acetyl-L-serine + Selenide => Acetate + Selenocysteine in the cytosol. O3-Acetyl-L-serine acetate-lyase (adding hydrogen sulfide), cytosol (EC 2.5.1.47), no gene assigned.
- NADPH + Selenocysteine => L-Alanine + NADP+ + Selenide in the cytosol. Selenocysteine lyase (nadph), encoded by JX_bin_27_GM000352.
Subsystem: Selenoamino acid metabolism

- R Acetoin + CoA + NAD+ => Acetaldehyde + Acetyl-CoA + H+ + NADH in the cytosol. Acetoin dehydrogenase, encoded by JX_bin_27_GM001553.
Subsystem: Alternate Carbon, Butanediol Metabolism

- DAMP + DATP <=> 2 DADP in the cytosol. Adenylate kinase (d form), encoded by JX_bin_27_GM000627.
- ADPglucose + H2O => AMP + D-Glucose 1-phosphate + 2 H+ in the cytosol. ADPglucose diphosphatase (EC 3.6.1.13, 3.6.1.21, 3.6.1.9), no gene assigned.
Subsystem: Nucleotides

- Adenosyl cobinamide + H2O <=> Adenosyl-cobyric acid + 1-Aminopropan-2-ol in the cytosol. MNXR85327 (EC 3.5.1.90), no gene assigned.
Subsystem: Vitamins & Cofactor Biosynthesis

- 5-amino-1-(5-phospho-D-ribosyl)imidazole + H2O => 4-Amino-5-hydroxymethyl-2-methylpyrimidine + Glycolaldehyde + 0.5 O2 + Phosphate in the cytosol. 4 amino 5 hydroxymethyl 2 methylpyrimidine synthetase, encoded by JX_bin_27_GM001460.
Subsystem: Coenzymes and prosthetic groups

- 5-amino-1-(5-phospho-D-ribosyl)imidazole + CO2 <=> 5-amino-1-(5-phospho-D-ribosyl)imidazole-4-carboxylate + H+ in the cytosol. Phosphoribosylaminoimidazole carboxylase (EC 4.1.1.21), encoded by JX_bin_27_GM001252.
Subsystem: IMP Biosynthesis

- 2-Demethylmenaquinol 8 + S-Adenosyl-L-methionine => S-Adenosyl-L-homocysteine + 3 H+ + Menaquinone 8 in the cytosol. AMMQLT8_2, no gene assigned.
- All-trans-Heptaprenyl diphosphate + Isopentenyl diphosphate => All-trans-Octaprenyl diphosphate + Diphosphate in the cytosol. R05611, no gene assigned.
Subsystem: Ubiquinone and other terpenoid-quinone biosynthesis

- 4 H+ [cytosol] + Menaquinol 7 [cytosol] + 0.5 O2 [cytosol] => H2O [cytosol] + 4 H+ [extracellular space] + Menaquinone 7 [cytosol]. Menauinol oxidase  72 protons, no gene assigned.
- H+ + Menaquinone 7 + NADH => Menaquinol 7 + NAD+ in the cytosol. NADH dehydrogenase  Menaquinone 7  no proton, encoded by JX_bin_27_GM000512.
Subsystem: Membrane bioenergetics

- FAD + H2O + D-Methionine => 2-keto-4-methylthiobutyrate + FADH2 + Ammonium in the cytosol. D Amino acid dehydrogenase  D met, no gene assigned.
Subsystem: Alternate Carbon and Nitrogen source, D Amino acids Metabolism

- FADH2 + Menaquinone 8 => FAD + Menaquinol 8 in the cytosol. Menaquinone:FAD oxidoreductase, encoded by JX_bin_27_GM000694.
- Formate [periplasm] + 3 H+ [cytosol] + Menaquinone 8 [cytosol] => CO2 [periplasm] + 2 H+ [periplasm] + Menaquinol 8 [cytosol]. Formate Dehydrogenase (menaquinone-8) (periplasm) 2 protons (EC 1.2.2.1), encoded by JX_bin_27_GM000957.
Subsystem: Energy Metabolism

- ATP + 7 CoA + 6 FAD + 6 H2O + 6 NAD+ + Tetradecanoate (n-C14:0) => 7 Acetyl-CoA + AMP + 6 FADH2 + 6 H+ + 6 NADH + Diphosphate in the cytosol. Fatty acid oxidation (tetradecanoate), no gene assigned.
- ATP + 9 CoA + 8 FAD + 8 H2O + 8 NAD+ + Octadecanoate (n-C18:0) => 9 Acetyl-CoA + AMP + 8 FADH2 + 8 H+ + 8 NADH + Diphosphate in the cytosol. Fatty acid oxidation (octadecanoate), no gene assigned.
Subsystem: Fatty Acid Metabolism

- D-Fructose 1-phosphate <=> Dihydroxyacetone phosphate + D-Glyceraldehyde in the cytosol. D Fructose 1 phosphate D glyceraldehyde 3 phosphate lyase (EC 4.1.2.13), encoded by JX_bin_27_GM001425.
- GTP + H+ + D-Mannose 1-phosphate => GDP-D-mannose + Diphosphate in the cytosol. Mannose 1 phosphate guanylyltransferase (EC 2.7.7.13), encoded by JX_bin_27_GM000644 or JX_bin_27_GM001358.
Subsystem: Fructose and mannose metabolism

- Formate + NAD+ => CO2 + NADH in the cytosol. Formate dehydrogenase (EC 1.2.1.2), encoded by JX_bin_27_GM000873 or JX_bin_27_GM001163.
Subsystem: Methane metabolism

- Iron (Fe3+) + Pyoverdine P putida specific <=> Ferrypyoverdine P putida KT2440 specific in the extracellular space. Ferripyoverdine complex formation  P putida KT2440 specific, spontaneous (no gene).
Subsystem: Iron uptake and metabolism

- Farnesyl diphosphate + Isopentenyl diphosphate => Geranylgeranyl diphosphate + Diphosphate in the cytosol. Farnesyltranstransferase (EC 2.5.1.29), encoded by JX_bin_27_GM000511.
Subsystem: Cholesterol metabolism

- Glycine + H+ + Lipoylprotein S2X => S Aminomethyldihydrolipoylprotein CH6NS2X + CO2 in the cytosol. Glycine-cleavage complex (EC 1.4.4.2), encoded by JX_bin_27_GM000225 or (JX_bin_27_GM000225 and JX_bin_27_GM000536).
Subsystem: Glycine, serine and threonine metabolism

- S Aminomethyldihydrolipoylprotein CH6NS2X + 5,6,7,8-Tetrahydrofolate => Dihydrolipolprotein H2S2X + 5,10-Methylenetetrahydrofolate + Ammonium in the cytosol. Glycine cleavage complex (EC 2.1.2.10), encoded by JX_bin_27_GM000536.
- Reduced ferredoxin + 3 H+ + 5,10-Methylenetetrahydrofolate => 5-Methyltetrahydrofolate + Oxidized ferredoxin in the cytosol. MRF, encoded by JX_bin_27_GM000913.
Subsystem: One carbon pool by folate

- Adenosyl cobinamide + GTP <=> Adenosyl cobinamide phosphate + GDP + H+ in the cytosol. GDOCBIK, encoded by JX_bin_27_GM000028.
Subsystem: Vitamin B12 and protoheme metabolism

- ATP + D-Gluconate => 6-Phospho-D-gluconate + ADP + H+ in the cytosol. Gluconokinase, no gene assigned.
Subsystem: Carbohydrate Metabolism

- (R)-3-Hydroxybutyryl-CoA <=> Crotonoyl-CoA + H2O in the cytosol. (3R)-3-Hydroxybutanoyl-CoA hydro-lyase (EC 4.2.1.55), encoded by JX_bin_27_GM000763.
Subsystem: Glyoxylate and dicarboxylate metabolism

- All trans Hexaprenyl diphosphate + Isopentenyl diphosphate => All-trans-Heptaprenyl diphosphate + Diphosphate in the cytosol. Trans-hexaprenyltranstransferase (EC 2.5.1.-), encoded by JX_bin_27_GM000511.
Subsystem: Teichoic acid biosynthesis

- Isocitrate + NAD+ <=> 2-Oxoglutarate + CO2 + NADH in the cytosol. Isocitrate dehydrogenase (NAD) (EC 1.1.1.286, 1.1.1.41), encoded by JX_bin_27_GM001344.
Subsystem: Citrate cycle (TCA cycle)

- (S)-2-Aceto-2-hydroxybutanoate => (R)-3-Hydroxy-3-methyl-2-oxopentanoate in the cytosol. Ketol-acid reductoisomerase, encoded by JX_bin_27_GM001474.
- (R)-3-Hydroxy-3-methyl-2-oxopentanoate + H+ + NADPH => (R)-2,3-Dihydroxy-3-methylpentanoate + NADP+ in the cytosol. Ketol-acid reductoisomerase, (R)-2,3-Dihydroxy-3-methylpentanoate forming, encoded by JX_bin_27_GM001474.
Subsystem: Amino acid metabolism: Valine, Leucine and Isoleucine biosynthesis

- Acetyl-CoA + 20 H+ + 7 Malonyl CoA + 14 NADPH => 7 CO2 + 8 CoA + 6 H2O + Hexadecanoate (n-C16:0) + 14 NADP+ in the cytosol. B-ketoacyl synthetase (palmitate, n-C16:0) (EC 2.3.1.41, 2.3.1.85), encoded by (JX_bin_27_GM000340 and JX_bin_27_GM001058 and JX_bin_27_GM001059 and JX_bin_27_GM001061) or (JX_bin_27_GM001058 and JX_bin_27_GM001059 and JX_bin_27_GM001061 and JX_bin_27_GM001699).
Subsystem: Fatty acid elongation

- H+ [extracellular space] + Potassium [cytosol] => H+ [cytosol] + Potassium [extracellular space]. Potassium transport out via proton antiport, encoded by JX_bin_27_GM001312.
- Zinc [extracellular space] => Zinc [cytosol]. Cation Diffusion Facilitator (Cdf) Tcdb:2.A.4.2.3, encoded by JX_bin_27_GM000814.
Subsystem: Channel-type facilitator

- ATP + Deamino-NAD+ + L-Glutamine + H2O => AMP + L-Glutamate + H+ + NAD+ + Diphosphate in the cytosol. Nicotinate-mononucleotide adenylyltransferase (EC 6.3.5.1), encoded by JX_bin_27_GM000824.
Subsystem: NAD Metabolism

- Reduced ferredoxin + 2 H+ + Nitrate => Oxidized ferredoxin + H2O + Nitrite in the cytosol. NAR_syn_2, encoded by JX_bin_27_GM001716.
Subsystem: Nitrite metabolism

- H+ + Ammonia <=> Ammonium in the cytosol. Ammomnium proton dissociation, spontaneous (no gene).
Subsystem: Other

- H+ + NADH + Nitrate => H2O + NAD+ + Nitrite in the cytosol. Nitrate reductase (NADH) (EC 1.7.1.1, 1.7.1.2), encoded by JX_bin_27_GM001716.
- 2 H+ [periplasm] + Nitrite [periplasm] + 3 Ubiquinol-8 [cytosol] => 2 H2O [periplasm] + Ammonium [periplasm] + 3 Ubiquinone-8 [cytosol]. Nitrite Reductase (Ubiquinole-8, periplasm), no gene assigned.
Subsystem: Nitrogen metabolism

- ATP + H2O => ADP + H+ + Phosphate in the cytosol. Nucleoside-triphosphatase (ATP) (EC 3.6.1.15, 3.6.1.3, 3.6.1.5, 3.6.1.8, 3.6.3.1, 3.6.3.10, 3.6.3.11, 3.6.3.12, 3.6.3.14, 3.6.3.15, 3.6.3.16, 3.6.3.17, 3.6.3.18, 3.6.3.19, 3.6.3.2, 3.6.3.20, 3.6.3.21, 3.6.3.22, 3.6.3.23, 3.6.3.24, 3.6.3.25, 3.6.3.26, 3.6.3.27, 3.6.3.28, 3.6.3.29, 3.6.3.3, 3.6.3.30, 3.6.3.31, 3.6.3.32, 3.6.3.33, 3.6.3.34, 3.6.3.35, 3.6.3.36, 3.6.3.37, 3.6.3.38, 3.6.3.39, 3.6.3.4, 3.6.3.40, 3.6.3.41, 3.6.3.42, 3.6.3.43, 3.6.3.44, 3.6.3.46, 3.6.3.47, 3.6.3.48, 3.6.3.49, 3.6.3.5, 3.6.3.50, 3.6.3.51, 3.6.3.52, 3.6.3.53, 3.6.3.54, 3.6.3.6, 3.6.3.7, 3.6.3.8, 3.6.3.9, 3.6.4.1, 3.6.4.10, 3.6.4.11, 3.6.4.12, 3.6.4.13, 3.6.4.2, 3.6.4.3, 3.6.4.4, 3.6.4.5, 3.6.4.6, 3.6.4.7, 3.6.4.8, 3.6.4.9), encoded by JX_bin_27_GM000739.
- ATP + H2O => ADP + H+ + Phosphate in the cytosol. ATP maintenance requirement (EC 3.6.1.15, 3.6.1.3, 3.6.1.5), no gene assigned.
Subsystem: Biomass and maintenance functions

- (S)-3-Methyl-2-oxopentanoate + CoA + 4 H+ + NAD+ => CO2 + 2-methylbutanoyl-CoA + NADH in the cytosol. OIVD2E, no gene assigned.
Subsystem: Stickland Reaction

- 2-Oxoglutarate + Pyridoxamine 5'-phosphate => D-Glutamate + Pyridoxal 5'-phosphate in the cytosol. P52O, no gene assigned.
Subsystem: Vitamin B6 metabolism

- ATP + Bicarbonate + Pyruvate => ADP + H+ + Oxaloacetate + Phosphate in the cytosol. Pyruvate carboxylase (EC 6.4.1.1), encoded by JX_bin_27_GM001580 or (JX_bin_27_GM001211 and JX_bin_27_GM001580).
Subsystem: TCA cycle

- CoA + FMN C17H19N4O9P + H+ + Pyruvate => Acetyl-CoA + CO2 + Reduced FMN in the cytosol. PDH2, encoded by JX_bin_27_GM000008.
Subsystem: Glycolysis

- H2O + Diphosphate => H+ + 2 Phosphate in the cytosol. Inorganic diphosphatase (EC 3.6.1.1), encoded by JX_bin_27_GM000822.
- H2O + Inorganic triphosphate => H+ + Phosphate + Diphosphate in the cytosol. Inorganic triphosphatase (EC 3.6.1.25), encoded by JX_bin_27_GM000822.
Subsystem: Anaplerotic Reactions

- ATP + Bicarbonate + Propanoyl-CoA => ADP + H+ + (S)-Methylmalonyl-CoA + Phosphate in the cytosol. Propionyl-CoA carboxylase (EC 6.4.1.3), encoded by JX_bin_27_GM000582.
Subsystem: Propanoate metabolism

- ATP + 2-(Formamido)-N1-(5-phospho-D-ribosyl)acetamidine => ADP + 5-amino-1-(5-phospho-D-ribosyl)imidazole + H+ + Phosphate in the cytosol. Phosphoribosylaminoimidazole synthetase (EC 6.3.3.1), encoded by JX_bin_27_GM001250.
Subsystem: Nucleotides and nucleic acids

- ATP + 2-(Formamido)-N1-(5-phospho-D-ribosyl)acetamidine => ADP + 5-amino-1-(5-phospho-D-ribosyl)imidazole + Phosphate + H+ in the cytosol. Phosphoribosylformylglycinamidine cyclo-ligase (EC 6.3.3.1), encoded by JX_bin_27_GM001250.
Subsystem: Purine metabolism (De novo)

- 3-Dehydroshikimate + H+ + NADH => NAD+ + Shikimate in the cytosol. SKDH_1, no gene assigned.
Subsystem: Phenylalanine, tyrosine and tryptophan biosynthesis

- L-Malate [cytosol] + Succinate [extracellular space] <=> L-Malate [extracellular space] + Succinate [cytosol]. SUCMALt, no gene assigned.
Subsystem: MAL transport

- 2 H+ [periplasm] + 3 Menaquinol 8 [cytosol] + Sulfite [periplasm] => 3 H2O [periplasm] + Hydrogen sulfide [periplasm] + 3 Menaquinone 8 [cytosol]. Sulfite reductase (menaquinol) periplasmic, no gene assigned.
Subsystem: Sulfur metabolism

- 6 Reduced ferredoxin + 8 H+ + Sulfite => 6 Oxidized ferredoxin + 3 H2O + Hydrogen sulfide in the cytosol. Ferredoxin-sulfite reductase (EC 1.8.7.1), no gene assigned.
Subsystem: Sulfur Cysteine and methionine metabolism

- Phosphoenolpyruvate [cytosol] + Tagatose [extracellular space] => Pyruvate [cytosol] + D-Tagatose 6-phosphate [cytosol]. TGTpts, no gene assigned.
- H2O [cytosol] + Phosphoenolpyruvate [cytosol] + UDP-N-acetyl-3-O-(1-carboxyvinyl)-D-glucosamine [extracellular space] => 3 H+ [cytosol] + Phosphate [cytosol] + Pyruvate [cytosol] + UDP-N-acetyl-3-O-(1-carboxyvinyl)-D-glucosamine [cytosol]. UACCpts, no gene assigned.
Subsystem: PEP-dependent transporter

- 2-Oxoglutarate + L-Tryptophan <=> L-Glutamate + Indolepyruvate in the cytosol. Tryptophan transaminase (EC 2.6.1.27), encoded by JX_bin_27_GM000219.
Subsystem: Tryptophan metabolism

- H+ + NADH + UDP-N-acetyl-3-O-(1-carboxyvinyl)-D-glucosamine => NAD+ + UDP-N-acetylmuramate in the cytosol. UAGHD, encoded by JX_bin_27_GM000299.
Subsystem: Amino sugar and nucleotide sugar metabolism